SRR9206479.asm1 (Gibbons-Lab/2021_microbiome_course_data): Nitrogen metabolism
Organism: an organism or community that the file does not name
5 reactions and 4 genes.
The model file names no subsystems; reactions are grouped by the subsystem or pathway that their identifiers have in BiGG, VMH, KEGG or MetaCyc, so a group may be only a fragment of its pathway.

1. Allantoinase (ALLTN), EC 3.5.2.5
   Allantoin + H2O => Allantoate + H+  (cytosol)
   Genes: k141_3_12
   Rhea 30819, 30820; MetaNetX MNXR95769

2. Glutamate dehydrogenase (NAD) (GDH1), EC 1.4.1.2, 1.4.1.3, 1.4.1.4
   L-Glutamate + H2O + NAD+ <=> 2-Oxoglutarate + 2 H+ + NADH + Ammonia  (cytosol)
   Genes: k141_19_35
   Rhea 15133, 15134; KEGG R00243; MetaNetX MNXR100085

3. Glycine cleavage system, cytosol (GLYCL_2), EC 1.4.4.2, 1.8.1.4, 2.1.2.10
   CO2 + 5,10-Methylenetetrahydrofolate + NADH + Ammonium => Glycine + NAD+ + 5,6,7,8-Tetrahydrofolate  (cytosol)
   Genes: k141_3_174
   Rhea 27758, 27759; KEGG R01221; MetaNetX MNXR100330

4. NADH:flavorubredoxin oxidoreductase (NHFRBO), EC 1.7.1.14
   H+ + NADH + 2 Nitric oxide => H2O + Nitrous oxide + NAD+  (cytosol)
   Genes: k141_0_51
   Rhea 29607, 29608; KEGG R02492; MetaNetX MNXR101954

5. Ureidoglycolate hydrolase (UGLYCH), EC 3.5.1.116, 3.5.3.19
   H2O + 2 H+ + (-)-Ureidoglycolate => CO2 + Glyoxylate + 2 Ammonium  (cytosol)
   Rhea 19809, 19810; KEGG R00469; MetaNetX MNXR105091

Genes: k141_3_12, k141_19_35, k141_3_174, k141_0_51